One subsystem of 2015_07_20_model (marichards/methanococcus), a genome-scale metabolic model of an organism or community that the file does not name: 10 reactions and 1 gene.

- H + CoA + ATP + fa3 => PPi + AMP + Iso C150 CoA C36H60N7O17P3S1 in the cytosol. FACOAL150(ISO) (EC 6.2.1.3), encoded by mmp0566.
- H + CoA + ATP + fa6 => PPi + AMP + Iso C160 CoA C37H62N7O17P3S1 in the cytosol. FACOAL160(ISO) (EC 6.2.1.3), encoded by mmp0566.
- H + CoA + ATP + fa11 => PPi + AMP + Iso C170 CoA C38H64N7O17P3S1 in the cytosol. FACOAL170(ISO) (EC 6.2.1.3), encoded by mmp0566.
- H + CoA + ATP + Octadecanoate (n-C18:0) => PPi + AMP + Stearyl CoA n C180CoA C39H66N7O17P3S in the cytosol. fatty-acid--CoA ligase (octadecanoate) (EC 6.2.1.3), encoded by mmp0566.
- H + CoA + ATP + fa1 => PPi + AMP + Iso C140 CoA C35H58N7O17P3S1 in the cytosol. FACOAL140(ISO) (EC 6.2.1.3), encoded by mmp0566.
- H + CoA + ATP + fa4 => PPi + AMP + Anteiso C150 CoA C36H60N7O17P3S1 in the cytosol. FACOAL150(anteiso) (EC 6.2.1.3), encoded by mmp0566.
- H + CoA + ATP + fa12 => PPi + AMP + Anteiso C170 CoA C38H64N7O17P3S1 in the cytosol. FACOAL170(anteiso) (EC 6.2.1.3), encoded by mmp0566.
- H + CoA + ATP + Myristic_acid => PPi + AMP + Myristoyl-CoA in the cytosol. fatty-acid--CoA ligase (tetradecanoate) (EC 6.2.1.3), encoded by mmp0566.
- H + CoA + ATP + octadecenoate => PPi + AMP + Octadecenoyl-CoA in the cytosol. fatty-acid--CoA ligase (octadecenoate) (EC 6.2.1.3), encoded by mmp0566.
- H + CoA + ATP + hexadecenoate => PPi + AMP + Hexadecenoyl-CoA in the cytosol. fatty-acid--CoA ligase (hexadecenoate), peroxisomal (EC 6.2.1.3), encoded by mmp0566.

Subsystem: Unsaturated Fatty Acid Biosynthesis; Biotin Biosynthesis